Terpenoid backbone biosynthesis in Gardnerella vaginalis
Subsystem of 2702.154 (emmamglass/bacterialvaginosis_interactions), a genome-scale metabolic model of Gardnerella vaginalis. It holds 9 reactions and 7 genes.
The model file names no subsystems; reactions are grouped by the subsystem or pathway that their identifiers have in BiGG, VMH, KEGG or MetaCyc, so a group may be only a fragment of its pathway.
The model names genes by KEGG entries, such as tfr:BR63_04245. These are probably homologs, not this organism's own genes.

reaction | equation | compartment | EC | gene rule | PMID
(E)-4-hydroxy-3-methylbut-2-en-1-yl diphosphate reductase | 1-Hydroxy-2-methyl-2-butenyl 4-diphosphate + NADH + H+ -> DMAPP + H2O + NAD | cytosol | 1.17.1.2 | tfr:BR63_04245 | -
Isopentenylpyrophosphate Isomerase | Isopentenyldiphosphate <-> DMAPP | cytosol | 5.3.3.2 | gvg:HMPREF0421_21151 or piv:NCTC13079_01562 | -
(2E,6E)-farnesyl diphosphate synthetase | Isopentenyldiphosphate + DMAPP -> PPi + H+ + Geranyldiphosphate | cytosol | 2.5.1.1 | gvg:HMPREF0421_20604 | -
(2E,6E)-farnesyl diphosphate synthase | Geranyldiphosphate + Isopentenyldiphosphate -> Farnesyldiphosphate + PPi + H+ | cytosol | 2.5.1.10 | gvg:HMPREF0421_20604 | -
Trans,Trans-Farnesyl-Diphosphate:Isopentenyl-Diphosphate Farnesyltranstransferase | Isopentenyldiphosphate + Farnesyldiphosphate -> Geranylgeranyl diphosphate + PPi + H+ | cytosol | 2.5.1.29 | gvg:HMPREF0421_20604 | -
(E)-4-hydroxy-3-methylbut-2-en-1-yl diphosphate reductase | NADPH + H+ + 1-Hydroxy-2-methyl-2-butenyl 4-diphosphate -> Isopentenyldiphosphate + H2O + NADP | cytosol | 1.17.1.2 | tfr:BR63_04245 | -
Di-Trans,Poly-Cis-Decaprenyl-Diphosphate:Isopentenyl-Diphosphate | trans,trans,cis-Geranylgeranyl diphosphate + 7 Isopentenyldiphosphate -> Bactoprenyl diphosphate + 7 PPi + 7 H+ | cytosol | 2.5.1.31 | gvg:HMPREF0421_20508 | -
Atp:(R)-5-Diphosphomevalonate Carboxy-Lyase (Adding Atp; Isopentenyl-Diphosphate-Forming) | 5-diphosphomevalonate + ATP -> Isopentenyldiphosphate + ADP + Phosphate + CO2 | cytosol | 4.1.1.33 | gvg:HMPREF0421_21152 | -
Hydroxymethylglutaryl-Coa Reductase | Mevalonic acid + 2 NAD + CoA <-> 2 NADH + 2 H+ + HMG-CoA | cytosol | 1.1.1.88 | gvg:HMPREF0421_21108 | -

Genes: tfr:BR63_04245, gvg:HMPREF0421_20508, gvg:HMPREF0421_21151, piv:NCTC13079_01562, gvg:HMPREF0421_21152, gvg:HMPREF0421_21108, gvg:HMPREF0421_20604